# Cardiolipin Biosynthesis CL(i-14:0/i-15:0/20:0/24:0) (PW598838)

Organism: Bos taurus
Category: Metabolic
Propagated by homology from PW449750

## Description
Cardiolipin (CL) is an important component of the inner mitochondrial membrane where it constitutes about 20% of the total lipid composition. It is essential for the optimal function of numerous enzymes that are involved in mitochondrial energy metabolism (Wikipedia). Cardiolipin biosynthesis occurs mainly in the mitochondria, but there also exists an alternative synthesis route for CDP-diacylglycerol that takes place in the endoplasmic reticulum. This second route may supplement this pathway. All membrane-localized enzymes are coloured dark green in the image. First, dihydroxyacetone phosphate (or glycerone phosphate) from glycolysis is used by the cytosolic enzyme glycerol-3-phosphate dehydrogenase [NAD(+)] to synthesize sn-glycerol 3-phosphate. Second, the mitochondrial outer membrane enzyme glycerol-3-phosphate acyltransferase esterifies an acyl-group to the sn-1 position of sn-glycerol 3-phosphate to form 1-acyl-sn-glycerol 3-phosphate (lysophosphatidic acid or LPA). Third, the enzyme 1-acyl-sn-glycerol-3-phosphate acyltransferase converts LPA into phosphatidic acid (PA or 1,2-diacyl-sn-glycerol 3-phosphate) by esterifying an acyl-group to the sn-2 position of the glycerol backbone. PA is then transferred to the inner mitochondrial membrane to continue cardiolipin synthesis. Fourth, magnesium-dependent phosphatidate cytidylyltransferase catalyzes the conversion of PA into CDP-diacylglycerol. Fifth, CDP-diacylglycerol--glycerol-3-phosphate 3-phosphatidyltransferase synthesizes phosphatidylglycerophosphate (PGP). Sixth, phosphatidylglycerophosphatase and protein-tyrosine phosphatase dephosphorylates PGP to form phosphatidylglycerol (PG). Last, cardiolipin synthase catalyzes the synthesis of cardiolipin by transferring a phosphatidyl group from a second CDP-diacylglycerol to PG. It requires a divalent metal cation cofactor.

## Proteins
Glycerol-3-phosphate dehydrogenase [NAD(+)], cytoplasmic (GPD1, Q5EA88); Glycerol-3-phosphate dehydrogenase [NAD(+)], cytoplasmic (GPD1, Q2HJE6); Phosphatidate cytidylyltransferase 2 (CDS2, A0JNC1); CDP-diacylglycerol--glycerol-3-phosphate 3-phosphatidyltransferase, mitochondrial (PGS1, Q2KJ28); Glycerol-3-phosphate acyltransferase; 1-Acyl-sn-glycerol-3-phosphate acyltransferase epsilon; Phosphatidylglycerophosphatase and protein-tyrosine phosphatase 1; Cardiolipin synthase

## Genes in the diagram
GPAM, AGPAT4, PTPMT1, CRLS1

## Metabolites
CDP-DG(20:0/24:0); CDP-DG(i-14:0/i-15:0); Coenzyme A; Cytidine monophosphate; Cytidine triphosphate; Dihydroxyacetone phosphate; Glycerol 3-phosphate; Hydrogen Ion; Isopentadecanoyl-CoA; Isotetradecanoyl-CoA; LysoPA(i-14:0/0:0); NAD; NADH; PA(i-14:0/i-15:0); PG(16:0/16:0); PGP(i-14:0/i-15:0); Phosphate; Pyrophosphate; Water

## Reactions among these elements
1. Dihydroxyacetone phosphate + NADH => Glycerol 3-phosphate + NAD; catalysed by Glycerol-3-phosphate dehydrogenase [NAD(+)], cytoplasmic (GPD1)
2. Isotetradecanoyl-CoA + Glycerol 3-phosphate => Coenzyme A + LysoPA(i-14:0/0:0); catalysed by Glycerol-3-phosphate acyltransferase
3. LysoPA(i-14:0/0:0) + Isopentadecanoyl-CoA => PA(i-14:0/i-15:0) + Coenzyme A; catalysed by 1-Acyl-sn-glycerol-3-phosphate acyltransferase epsilon
4. Cytidine triphosphate + PA(i-14:0/i-15:0) => Pyrophosphate + CDP-DG(i-14:0/i-15:0); catalysed by Phosphatidate cytidylyltransferase 2
5. CDP-DG(i-14:0/i-15:0) + Glycerol 3-phosphate => PGP(i-14:0/i-15:0) + Cytidine monophosphate; catalysed by CDP-diacylglycerol--glycerol-3-phosphate 3-phosphatidyltransferase, mitochondrial